640132.3 (emmamglass/ProbioticsAndWomensHealth): Biosynthesis of 12-, 14- and 16-membered macrolides
Organism: Segniliparus rotundus DSM 44985
5 reactions and 2 genes.
The model file names no subsystems; reactions are grouped by the subsystem or pathway that their identifiers have in BiGG, VMH, KEGG or MetaCyc, so a group may be only a fragment of its pathway.
Gene identifiers with a prefix, such as sma:SAVERM_943, appear to be sequence matches in KEGG and can belong to other species.

1. rxn04312, EC 2.4.1.317
   dTDP-6-deoxy-D-allose + 5-O-beta-D-Mycaminosyltylonolide ⇌ Demethyllactenocin + dTDP  (cytosol)
   Genes: ag:CAA06512

2. R06483
   9 NADPH + 21 H+ + 7 Malonyl-CoA + Isobutyryl-CoA + 5 L-methylmalonyl-CoA ⇌ 6,8a-Seco-6,8a-deoxy-5-oxoavermectin ''1b'' aglycone + 6 H2O + 9 NADP + 13 CoA + 12 CO2  (cytosol)
   Genes: sma:SAVERM_943

3. R06482
   9 NADPH + 21 H+ + 7 Malonyl-CoA + Isobutyryl-CoA + 5 L-methylmalonyl-CoA ⇌ 6,8a-Seco-6,8a-deoxy-5-oxoavermectin ''2b'' aglycone + 5 H2O + 9 NADP + 13 CoA + 12 CO2  (cytosol)
   Genes: sma:SAVERM_943

4. R06480
   2-Methylbutyryl-CoA + 9 NADPH + 21 H+ + 7 Malonyl-CoA + 5 L-methylmalonyl-CoA ⇌ 6,8a-Seco-6,8a-deoxy-5-oxoavermectin ''2a'' aglycone + 5 H2O + 9 NADP + 13 CoA + 12 CO2  (cytosol)
   Genes: sma:SAVERM_943

5. R06481
   9 NADPH + 21 H+ + 7 Malonyl-CoA + 2-Methylbutyryl-CoA + 5 L-methylmalonyl-CoA ⇌ 6,8a-Seco-6,8a-deoxy-5-oxoavermectin ''1a'' aglycone + 6 H2O + 9 NADP + 13 CoA + 12 CO2  (cytosol)
   Genes: sma:SAVERM_943